One subsystem of AGORA2 Escherichia coli B093, a genome-scale metabolic model of Escherichia coli B093, version 2.01: 7 reactions and 14 genes.

1. GTP:alpha-D-glucose-1-phosphate guanylyltransferase
   D-Glucose 1-phosphate + GTP + H+ => GDP-glucose + Diphosphate  (cytosol)
   Genes: ESNG_RS16465 or WP_000030752.1 or WP_000011612.1 or ESNG_RS22205

2. CDP-3,6-dideoxy-D-glucose 2-epimerase
   CDP-3,6-dideoxy-D-glucose <=> CDP-3,6-dideoxy-D-mannose  (cytosol)
   Genes: ESNG_RS02580

3. ADP:glucose-1-phosphate adenylyltransferase
   ADP + D-Glucose 1-phosphate + H+ <=> ADP alpha-D-glucoside(2-) + phosphate  (cytosol)
   Genes: WP_001090363.1

4. Glucose-1-Phosphate Thymidylyltransferase, EC 2.7.7.24
   dTTP + D-Glucose 1-phosphate + H+ => dTDP-glucose(2-) + Diphosphate  (cytosol)
   Genes: ESNG_RS0125575 or ESNG_RS02565

5. DTDPglucose 4, 6-Dehydratase, EC 4.2.1.46
   dTDP-glucose(2-) => dTDP-4-dehydro-6-deoxy-alpha-D-glucose(2-) + H2O  (cytosol)
   Genes: ESNG_RS02570 or WP_001226627.1

6. ADP:D-ribose-5-phosphate adenylyltransferase
   ADP + H+ + alpha-D-Ribose 5-phosphate <=> ADPribose + phosphate  (cytosol)
   Genes: WP_000859523.1 or ESNG_RS02180

7. ATP:D-ribose-5-phosphate 1-phosphotransferase
   ATP + alpha-D-Ribose 5-phosphate <=> ADP + H+ + D-Ribose 1,5-bisphosphate  (cytosol)
   Genes: ESNG_RS01175 or WP_000068076.1

Subsystem: Nucleotide sugar metabolism